One subsystem of SRR9275276.asm1 (Gibbons-Lab/2021_microbiome_course_data), a genome-scale metabolic model of an organism or community that the file does not name: 10 reactions and 9 genes.
The model file names no subsystems; reactions are grouped by the subsystem or pathway that their identifiers have in BiGG, VMH, KEGG or MetaCyc, so a group may be only a fragment of its pathway.

1. Beta-glucosidase, EC 3.2.1.21, 3.2.1.74
   Cellobiose + H2O ⇌ 2 D-Glucose  (cytosol)
   Genes: k141_15_55 or k141_56_192

2. Maltose 6  phosphate glucosidase, EC 3.2.1.122
   H2O + Maltose 6'-phosphate ⇌ D-Glucose 6-phosphate + D-Glucose  (cytosol)

3. Beta-glucoside kinase
   ATP + Cellobiose + H2O → ADP + D-Glucose 6-phosphate + D-Glucose + H+  (cytosol)
   Genes: k141_20_37

4. Glycogen synthase  ADPGlc   4 units
   4 ADPglucose → 4 ADP + Glycogen 4 units linear glucan + 4 H+  (cytosol)

5. 1 4 alpha glucan branching enzyme  glyg4n   bglyg4n
   Glycogen 4 units linear glucan → Branching glycogen 4 units  (cytosol)

6. Glycogen debranching enzyme  bglyg4n   glyg4n
   Branching glycogen 4 units → Glycogen 4 units linear glucan  (cytosol)
   Genes: k141_89_274

7. Isoamylase
   Branching glycogen 4 units + H2O → Maltotetraose  (cytosol)
   Genes: k141_89_274

8. Alpha glucosidase, EC 3.2.1.20
   H2O + Maltose → 2 D-Glucose  (cytosol)
   Genes: k141_78_81 or k141_89_112 or k141_89_275

9. Maltose phosphorylase, EC 2.4.1.8
   Maltose + Phosphate → Beta D Glucose 1 phosphate + D-Glucose  (cytosol)
   Genes: k141_89_283

10. PGMT_2
   Beta D Glucose 1 phosphate → D-Glucose 6-phosphate  (cytosol)
   Genes: k141_33_131

Genes: k141_15_55, k141_56_192, k141_20_37, k141_89_274, k141_78_81, k141_89_112, k141_89_275, k141_89_283, k141_33_131

Subsystem: Starch and sucrose metabolism